One subsystem of miBC2022_Adlercreutzia_aquisgranensis_DSM108611-draft (thh32/MiMiC2), a genome-scale metabolic model of an organism or community that the file does not name: 5 reactions and 5 genes.

- Phosphate + Acetyl-CoA <-> CoA + Acetylphosphate in the cytosol. acetyl-CoA:phosphate acetyltransferase (EC 2.3.1.8), encoded by NODE_4_length_210001_cov_364.168847_63034_62060.
- ATP + Acetate <-> ADP + Acetylphosphate in the cytosol. ATP:acetate phosphotransferase (EC 2.7.2.1), encoded by NODE_10_length_132925_cov_366.674018_92428_93627 or NODE_1_length_350646_cov_409.063520_167181_168359.
- NAD + L-Malate <-> H+ + NADH + Oxaloacetate in the cytosol. (S)-malate:NAD+ oxidoreductase (EC 1.1.1.37), encoded by NODE_11_length_131624_cov_385.780763_109542_110462.
- NAD + L-Lactate <-> Pyruvate + H+ + NADH in the cytosol. (S)-Lactate:NAD+ oxidoreductase (EC 1.1.1.27), encoded by NODE_11_length_131624_cov_385.780763_73290_72376.
- NAD + 3-Mercaptolactate <-> H+ + NADH + Mercaptopyruvate in the cytosol. 3-Mercaptolactate:NAD+ oxidoreductase (EC 1.1.1.27), encoded by NODE_11_length_131624_cov_385.780763_73290_72376.

Genes: NODE_4_length_210001_cov_364.168847_63034_62060, NODE_10_length_132925_cov_366.674018_92428_93627, NODE_1_length_350646_cov_409.063520_167181_168359, NODE_11_length_131624_cov_385.780763_109542_110462, NODE_11_length_131624_cov_385.780763_73290_72376

Subsystem: (S)-lactate fermentation to propanoate, acetate and hydrogen